AGORA2 Acidaminococcus sp BV3L6: Vitamin B6 metabolism
Organism: Acidaminococcus sp BV3L6
6 reactions and 5 genes.

- D-Erythrose 4-phosphate + Water + Nicotinamide adenine dinucleotide <-> 4-Phospho-D-erythronate + 2 proton + Nicotinamide adenine dinucleotide - reduced in the cytosol. Erythrose 4-phosphate dehydrogenase (EC 1.2.1.72), encoded by HMPREF1246_RS01470.
- L-glutamate + 2-Oxo-3-hydroxy-4-phosphobutanoate <-> 2-Oxoglutarate + O-Phospho-4-hydroxy-L-threonine in the cytosol. O-Phospho-4-hydroxy-L-threonine:2-oxoglutarate aminotransferase (EC 2.6.1.52), encoded by HMPREF1246_RS00865.
- Water + O-Phospho-4-hydroxy-L-threonine -> 4-Hydroxy-L-threonine + hydrogenphosphate in the cytosol. 4-Hydroxy-L-threonine synthase (EC 4.2.3.1), encoded by HMPREF1246_RS07845.
- ATP + Pyridoxamine -> ADP + proton + Pyridoxamine 5-phosphate in the cytosol. Pyridoxamine Kinase (EC 2.7.1.35), encoded by HMPREF1246_RS07885 or HMPREF1246_RS06070.
- ATP + Pyridoxal -> ADP + proton + Pyridoxal 5-phosphate in the cytosol. Pyridoxal Kinase (EC 2.7.1.35), encoded by HMPREF1246_RS07885 or HMPREF1246_RS06070.
- ATP + Pyridoxine -> ADP + proton + Pyridoxine 5-phosphate in the cytosol. Pyridoxine Kinase (EC 2.7.1.35), encoded by HMPREF1246_RS06070 or HMPREF1246_RS07885.

Genes: HMPREF1246_RS07845, HMPREF1246_RS01470, HMPREF1246_RS00865, HMPREF1246_RS07885, HMPREF1246_RS06070